A_ory_gurobi (Anna-cell/mimeco): Alternate Carbon and Nitrogen source, D Amino acids Metabolism
Organism: an organism or community that the file does not name
9 reactions and 1 gene.
The model file names no subsystems; reactions are grouped by the subsystem or pathway that their identifiers have in BiGG, VMH, KEGG or MetaCyc, so a group may be only a fragment of its pathway.

1. D Amino acid dehydrogenase  tyr D (DAAD11)
   FAD + H2O + D Tyrosine + 2 H+ → 3-(4-Hydroxyphenyl)pyruvate + FADH2 + Ammonium  (cytosol)
   Genes: WP_089179747.1

2. D Amino acid dehydrogenase  val D (DAAD12)
   FAD + H2O + D Valine + 2 H+ → 3-Methyl-2-oxobutanoate + FADH2 + Ammonium  (cytosol)
   Genes: WP_089179747.1

3. D Amino acid dehydrogenase  arg D (DAAD2)
   D-Arginine + FAD + H2O → 2-Oxoarginine + FADH2 + Ammonium  (cytosol)
   Genes: WP_089179747.1

4. D Amino acid dehydrogenase  leu D (DAAD3)
   FAD + H2O + D Leucine + 2 H+ → 4-Methyl-2-oxopentanoate + FADH2 + Ammonium  (cytosol)
   Genes: WP_089179747.1

5. D Amino acid dehydrogenase  D met (DAAD4)
   FAD + H2O + D-Methionine → 2-keto-4-methylthiobutyrate + FADH2 + Ammonium  (cytosol)
   Genes: WP_089179747.1

6. D Amino acid dehydrogenase  orn D (DAAD5)
   FAD + H2O + D-Ornithine → 5-Amino-2-oxopentanoate + FADH2 + Ammonium  (cytosol)
   Genes: WP_089179747.1

7. D Amino acid dehydrogenase  pro D (DAAD7)
   FAD + D-Proline → 1-Pyrroline-2-carboxylate + FADH2  (cytosol)
   Genes: WP_089179747.1

8. Delta1 piperideine 2 carboxylate reductase (1P2CBXLR)
   1-Pyrroline-2-carboxylate + 2 H+ + NADPH → NADP+ + L-Proline  (cytosol)

9. D Amino acid dehydrogenase  ser D (DAAD8)
   FAD + H2O + D-Serine → FADH2 + Hydroxypyruvate + Ammonium  (cytosol)
   Genes: WP_089179747.1